Folate Metabolism in an organism or community that the file does not name
Subsystem of iECSF_1327 (pascalaldo/bigg_models_data), a genome-scale metabolic model of an organism or community that the file does not name. It holds 9 reactions and 10 genes.
The model file names no subsystems; reactions are grouped by the subsystem or pathway that their identifiers have in BiGG, VMH, KEGG or MetaCyc, so a group may be only a fragment of its pathway.

reaction | equation | compartment | EC | gene rule | PMID
GCALDD: Glycolaldehyde dehydrogenase | Glycolaldehyde + H2O + NAD+ → Glycolate + 2 H+ + NADH | cytosol | 1.2.1.21 | ECSF_1343 | -
FOMETRi: Aminomethyltransferase | 5-Formyltetrahydrofolate + H+ → H2O + 5,10-Methenyltetrahydrofolate | cytosol | 2.1.2.10 | ECSF_2705 | -
MTHFC: methenyltetrahydrofolate cyclohydrolase | H2O + 5,10-Methenyltetrahydrofolate ⇌ 10-Formyltetrahydrofolate + H+ | cytosol | 1.5.1.15, 3.5.4.9 | ECSF_0492 | -
FTHFD: formyltetrahydrofolate deformylase | 10-Formyltetrahydrofolate + H2O → Formate + H+ + 5,6,7,8-Tetrahydrofolate | cytosol | 3.5.1.10 | ECSF_1213 | -
FTHFLi: formate-tetrahydrofolate ligase | ATP + Formate + 5,6,7,8-Tetrahydrofolate → 10-Formyltetrahydrofolate + ADP + Phosphate | cytosol | 6.3.4.3 | - | -
GLYCL: Glycine Cleavage System | Glycine + NAD+ + 5,6,7,8-Tetrahydrofolate → CO2 + 5,10-Methylenetetrahydrofolate + NADH + Ammonium | cytosol | 1.4.4.2, 1.8.1.4, 2.1.2.10 | ECSF_2698 and ECSF_2697 and ECSF_2699 and ECSF_0129 | -
MTHFD: methylenetetrahydrofolate dehydrogenase (NADP) | 5,10-Methylenetetrahydrofolate + NADP+ ⇌ 5,10-Methenyltetrahydrofolate + NADPH | cytosol | 1.5.1.5 | ECSF_0492 | -
THFAT: Tetrahydrofolate aminomethyltransferase | H2O + 5,10-Methenyltetrahydrofolate → 5-Formyltetrahydrofolate + H+ | cytosol | 2.1.2.10 | ECSF_2389 | -
MTHFR2: 5,10-methylenetetrahydrofolate reductase (NADH) | 2 H+ + 5,10-Methylenetetrahydrofolate + NADH → 5-Methyltetrahydrofolate + NAD+ | cytosol | 1.5.1.20 | ECSF_3803 | -